Cardiolipin Biosynthesis CL(14:0/18:1(11Z)/18:3(9Z,12Z,15Z)/20:4(5Z,8Z,11Z,14Z)) (SMP0096833, PW097856)

Organism: Drosophila melanogaster
Category: Metabolic

Steps
1. NADH + Dihydroxyacetone phosphate + Hydrogen Ion => NAD + Glycerol 3-phosphate; enzyme: Glycerol-3-phosphate dehydrogenase [NAD(+)], cytoplasmic (Gpdh)
2. Tetradecanoyl-CoA + Glycerol 3-phosphate => Coenzyme A + LPA(14:0/0:0); enzyme: BcDNA.GH07066 (mino)
3. LPA(14:0/0:0) + cis-Vaccenoyl-CoA => Coenzyme A + PA(14:0/18:1(11Z)); enzyme: 1-acyl-sn-glycerol-3-phosphate acyltransferase (Agpat1)
4. Transport: PA(14:0/18:1(11Z)) [Mitochondrial Outer Membrane] => PA(14:0/18:1(11Z)) [Mitochondrial Inner Membrane]
5. Cytidine triphosphate + PA(14:0/18:1(11Z)) => CDP-DG(14:0/18:1(11Z)) + Pyrophosphate; enzyme: Phosphatidate cytidylyltransferase (CdsA-RA); EC 2.7.7.41
6. CDP-DG(14:0/18:1(11Z)) + Glycerol 3-phosphate => Cytidine monophosphate + PGP(14:0/18:1(11Z)); enzyme: CDP-diacylglycerol--glycerol-3-phosphate 3-phosphatidyltransferase (PL D); EC 2.7.8.5
7. Water + PGP(14:0/18:1(11Z)) => Phosphate + PG(14:0/18:1(11Z)); enzyme: Phosphatidylglycerophosphatase and protein-tyrosine phosphatase 1 (PTPMT1)
8. CDP-DG(18:3(9Z,12Z,15Z)/20:4(5Z,8Z,11Z,14Z)) + PG(14:0/18:1(11Z)) => Cytidine monophosphate + CL(14:0/18:1(11Z)/18:3(9Z,12Z,15Z)/20:4(5Z,8Z,11Z,14Z)); enzyme: Probable cardiolipin synthase (CMP-forming) (CLS)

Linked pathways
Glycolysis via Dihydroxyacetone phosphate

Proteins
Phosphatidate cytidylyltransferase (CdsA-RA, B6IDT4); BcDNA.GH07066 (mino, Q9Y137); 1-acyl-sn-glycerol-3-phosphate acyltransferase (Agpat1, Q9VYJ4); Glycerol-3-phosphate dehydrogenase [NAD(+)], cytoplasmic (Gpdh, Q9VML0); CDP-diacylglycerol--glycerol-3-phosphate 3-phosphatidyltransferase (PL D, Q9VE36); Phosphatidylglycerophosphatase and protein-tyrosine phosphatase 1 (PTPMT1, Q9VCI6); Probable cardiolipin synthase (CMP-forming) (CLS, Q9VBN4)

Metabolites
CDP-DG(14:0/18:1(11Z)); CDP-DG(18:3(9Z,12Z,15Z)/20:4(5Z,8Z,11Z,14Z)); CL(14:0/18:1(11Z)/18:3(9Z,12Z,15Z)/20:4(5Z,8Z,11Z,14Z)); Coenzyme A; Cytidine monophosphate; Cytidine triphosphate; Dihydroxyacetone phosphate; Glycerol 3-phosphate; Hydrogen Ion; LPA(14:0/0:0); NAD; NADH; PA(14:0/18:1(11Z)); PG(14:0/18:1(11Z)); PGP(14:0/18:1(11Z)); Phosphate; Pyrophosphate; Tetradecanoyl-CoA; Water; cis-Vaccenoyl-CoA

Description
Cardiolipin (CL) is an important component of the inner mitochondrial membrane where it constitutes about 20% of the total lipid composition. It is essential for the optimal function of numerous enzymes that are involved in mitochondrial energy metabolism (Wikipedia). Cardiolipin biosynthesis occurs mainly in the mitochondria, but there also exists an alternative synthesis route for CDP-diacylglycerol that takes place in the endoplasmic reticulum. This second route may supplement this pathway. All membrane-localized enzymes are coloured dark green in the image. First, dihydroxyacetone phosphate (or glycerone phosphate) from glycolysis is used by the cytosolic enzyme glycerol-3-phosphate dehydrogenase [NAD(+)] to synthesize sn-glycerol 3-phosphate. Second, the mitochondrial outer membrane enzyme glycerol-3-phosphate acyltransferase esterifies an acyl-group to the sn-1 position of sn-glycerol 3-phosphate to form 1-acyl-sn-glycerol 3-phosphate (lysophosphatidic acid or LPA). Third, the enzyme 1-acyl-sn-glycerol-3-phosphate acyltransferase converts LPA into phosphatidic acid (PA or 1,2-diacyl-sn-glycerol 3-phosphate) by esterifying an acyl-group to the sn-2 position of the glycerol backbone. PA is then transferred to the inner mitochondrial membrane to continue cardiolipin synthesis. Fourth, magnesium-dependent phosphatidate cytidylyltransferase catalyzes the conversion of PA into CDP-diacylglycerol. Fifth, CDP-diacylglycerol--glycerol-3-phosphate 3-phosphatidyltransferase synthesizes phosphatidylglycerophosphate (PGP). Sixth, phosphatidylglycerophosphatase and protein-tyrosine phosphatase dephosphorylates PGP to form phosphatidylglycerol (PG). Last, cardiolipin synthase catalyzes the synthesis of cardiolipin by transferring a phosphatidyl group from a second CDP-diacylglycerol to PG. It requires a divalent metal cation cofactor.